One subsystem of MEint885_SEED_model (joshamilton/Hamilton_acI_2017), a genome-scale metabolic model of an organism or community that the file does not name: 3 reactions and 3 genes.
The model file names no subsystems; reactions are grouped by the subsystem or pathway that their identifiers have in BiGG, VMH, KEGG or MetaCyc, so a group may be only a fragment of its pathway.

1. Heme O synthase, EC 2.5.1.-
   Heme + H2O + Farnesyldiphosphate <=> PPi + hemeO  (cytosol_0)
   Genes: MEint885_CDS_1442

2. L-Glutamate:tRNA(Glu) ligase (AMP-forming), EC 6.1.1.24
   H+ + ATP + tRNA-Glu + L-Glutamate => AMP + L-Glutamyl-tRNA-Glu + PPi  (cytosol_0)
   Genes: MEint885_CDS_1360

3. Coproporphyrinogen:oxygen oxidoreductase(decarboxylating), EC 1.3.3.3
   2 H+ + CoproporphyrinogenIII + O2 <=> 2 H2O + 2 CO2 + ProtoporphyrinogenIX  (cytosol_0)
   Genes: MEint885_CDS_1473

Genes: MEint885_CDS_1442, MEint885_CDS_1360, MEint885_CDS_1473

Subsystem: Porphyrin and chlorophyll metabolism